One subsystem of AGORA2 Escherichia coli DEC4A, a genome-scale metabolic model of Escherichia coli DEC4A, version 2.01: 184 reactions and 4 genes.

1. 1-hydroxy S-ibuprofen beta-glucuronidase
   1-hydroxy S-ibuprofen-glucuronide + H2O → 1-hydroxy S-ibuprofen + D-glucuronate + H+  (cytosol)
   Genes: 868149.3.2128_56.peg or 868149.3.2129_56.peg

2. 1-OH-midazolam-glucuronide beta-glucuronidase
   1-OH-midazolam-glucuronide + H2O → 1-OH-midazolam + D-glucuronate  (cytosol)
   Genes: 868149.3.2128_56.peg or 868149.3.2129_56.peg

3. 2-hydroxy-atorvastatin-acyl-glucuronide beta-glucuronidase
   2-hydroxy-atorvastatin-acyl-glucuronide + H2O → 2-hydroxy-atorvastatin-acid / ortho-hydroxy-atorvastatin acid + D-glucuronate + H+  (cytosol)
   Genes: 868149.3.2128_56.peg or 868149.3.2129_56.peg

4. 2-hydroxy-atorvastatin-lactone-glucuronide beta-glucuronidase
   2-hydroxy-atorvastatin-lactone-glucuronide + H2O → 2-hydroxy-atorvastatin-lactone / ortho-hydroxy-atorvastatin lactone + D-glucuronate  (cytosol)
   Genes: 868149.3.2128_56.peg or 868149.3.2129_56.peg

5. 2-hydroxy-S-ibuprofen beta-glucuronidase
   2-hydroxy S-ibuprofen-glucuronide + H2O → 2-hydroxy-S-ibuprofen + D-glucuronate + H+  (cytosol)
   Genes: 868149.3.2128_56.peg or 868149.3.2129_56.peg

6. 2-Hydroxy Carbamazepine Glucuronide beta-glucuronidase
   2-Hydroxy Carbamazepine Glucuronide + H2O → 2-Hydroxycarbamazepine + D-glucuronate  (cytosol)
   Genes: 868149.3.2128_56.peg or 868149.3.2129_56.peg

7. 2-Hydroxymetronidazole Glucuronide beta-glucuronidase
   2-Hydroxymetronidazole Glucuronide + H2O → 2-Hydroxymetronidazole + D-glucuronate  (cytosol)
   Genes: 868149.3.2128_56.peg or 868149.3.2129_56.peg

8. 3-hydroxy S-ibuprofen beta-glucuronidase
   3-hydroxy S-ibuprofen-glucuronide + H2O → 3-hydroxy S-ibuprofen + D-glucuronate + H+  (cytosol)
   Genes: 868149.3.2128_56.peg or 868149.3.2129_56.peg

9. 3-Hydroxy Carbamazepine Glucuronide beta-glucuronidase
   3-Hydroxy Carbamazepine Glucuronide + H2O → 3-Hydroxycarbamazepine + D-glucuronate  (cytosol)
   Genes: 868149.3.2128_56.peg or 868149.3.2129_56.peg

10. 3-Hydroxydesloratadine Glucuronide beta-glucuronidase
   3-Hydroxydesloratadine Glucuronide + H2O → 3-Hydroxydesloratadine + D-glucuronate  (cytosol)
   Genes: 868149.3.2128_56.peg or 868149.3.2129_56.peg

11. 3-Hydroxy N-Desethylamiodarone Glucuronide (3-Hydroxy_MDEA_Glc) (M15) beta-glucuronidase
   3-Hydroxy N-Desethylamiodarone Glucuronide (3-Hydroxy_MDEA_Glc) (M15) + H2O → 3-Hydroxy N-Desethylamiodarone (3-Hydroxy_MDEA) (M8) + D-glucuronate  (cytosol)
   Genes: 868149.3.2128_56.peg or 868149.3.2129_56.peg

12. 3-Hydroxymorphinan O-Glucuronide beta-glucuronidase
   3-Hydroxymorphinan O-Glucuronide + H2O → 3-Hydroxymorphinan + D-glucuronate  (cytosol)
   Genes: 868149.3.2128_56.peg or 868149.3.2129_56.peg

13. 4-Dehydroxytempol 1-O-Glucuronide beta-glucuronidase
   4-Dehydroxytempol 1-O-Glucuronide + H2O → 4-Dehydroxytempol + D-glucuronate + H+  (cytosol)
   Genes: 868149.3.2128_56.peg or 868149.3.2129_56.peg

14. 4-OH-midazolam-glucuronide beta-glucuronidase
   4-OH-midazolam-glucuronide + H2O → 4-OH-midazolam + D-glucuronate  (cytosol)
   Genes: 868149.3.2128_56.peg or 868149.3.2129_56.peg

15. 4-Hydroxydiclofenac Glucuronide beta-glucuronidase
   4-Hydroxydiclofenac Glucuronide + H2O → 4-Hydroxydiclofenac + D-glucuronate + H+  (cytosol)
   Genes: 868149.3.2128_56.peg or 868149.3.2129_56.peg

16. 4-Hydroxybenzyl Ketoprofen Glucuronide beta-glucuronidase
   4-Hydroxybenzyl Ketoprofen Glucuronide + H2O → 4-Hydroxybenzyl Ketoprofen + D-glucuronate + H+  (cytosol)
   Genes: 868149.3.2128_56.peg or 868149.3.2129_56.peg

17. 4-Hydroxy Levamisole Glucuronide beta-glucuronidase
   4-Hydroxy Levamisole Glucuronide + H2O → 4-Hydroxy Levamisole (M1) + D-glucuronate  (cytosol)
   Genes: 868149.3.2128_56.peg or 868149.3.2129_56.peg

18. 4-Hydroxymethamphetamine Glucuronide beta-glucuronidase
   4-Hydroxymethamphetamine Glucuronide + H2O → 4-Hydroxymethamphetamine + D-glucuronate + H+  (cytosol)
   Genes: 868149.3.2128_56.peg or 868149.3.2129_56.peg

19. 4-Hydroxypropranolol Glucuronide beta-glucuronidase
   4-Hydroxypropranolol Glucuronide + H2O → 4-Hydroxypropanolol + D-glucuronate  (cytosol)
   Genes: 868149.3.2128_56.peg or 868149.3.2129_56.peg

20. 4-Hydroxy Triazolam Glucuronide beta-glucuronidase
   4-Hydroxy Triazolam Glucuronide + H2O → 4-Hydroxytriazolam + D-glucuronate  (cytosol)
   Genes: 868149.3.2128_56.peg or 868149.3.2129_56.peg

21. 4-Hydroxyvoriconazole Glucuronide beta-glucuronidase
   4-Hydroxyvoriconazole Glucuronide + H2O → 4-Hydroxyvoriconazole + D-glucuronate + H+  (cytosol)
   Genes: 868149.3.2128_56.peg or 868149.3.2129_56.peg

22. 5-hydroxy-fluvastatin-glucuronide beta-glucuronidase
   5-hydroxy-fluvastatin-glucuronide + H2O → 5-hydroxy-fluvastatin + D-glucuronate  (cytosol)
   Genes: 868149.3.2128_56.peg or 868149.3.2129_56.peg

23. 5-Hydroxy-Sulfapyridine-O-Glucuronide beta-glucuronidase
   5-Hydroxy-Sulfapyridine-O-Glucuronide + H2O → 5-Hydroxy-Sulfapyridine + D-glucuronate + H+  (cytosol)
   Genes: 868149.3.2128_56.peg or 868149.3.2129_56.peg

24. 6-beta-OH-gliclazide-glucuronide beta-glucuronidase
   6-beta-OH-gliclazide-glucuronide + H2O → 6-beta-OH-gliclazide + D-glucuronate  (cytosol)
   Genes: 868149.3.2128_56.peg or 868149.3.2129_56.peg

25. 6-hydroxy-fluvastatin-glucuronide beta-glucuronidase
   6-hydroxy-fluvastatin-glucuronide + H2O → 6-hydroxy-fluvastatin + D-glucuronate  (cytosol)
   Genes: 868149.3.2128_56.peg or 868149.3.2129_56.peg

26. 7-beta-OH-gliclazide beta-glucuronidase
   7-beta-OH-gliclazide-glucuronide + H2O → 7-beta-OH-gliclazide + D-glucuronate  (cytosol)
   Genes: 868149.3.2128_56.peg or 868149.3.2129_56.peg

27. 7-hydroxy-Efavirenz Glucuronide beta-glucuronidase
   7-hydroxy-Efavirenz Glucuronide + H2O → 7-hydroxy-Efavirenz + D-glucuronate + H+  (cytosol)
   Genes: 868149.3.2128_56.peg or 868149.3.2129_56.peg

28. 8 14-Dihydroxyefavirenz Glucuronide beta-glucuronidase
   8,14-Dihydroxyefavirenz Glucuronide + H2O → 8,14-Dihydroxyefavirenz + D-glucuronate + H+  (cytosol)
   Genes: 868149.3.2128_56.peg or 868149.3.2129_56.peg

29. 8-hydroxy-Efavirenz Glucuronide beta-glucuronidase
   8-hydroxy-Efavirenz Glucuronide + H2O → 8-hydroxy-Efavirenz + D-glucuronate + H+  (cytosol)
   Genes: 868149.3.2128_56.peg or 868149.3.2129_56.peg

30. 5-aminosalicylic acid acetylation
   5-Aminosalicylic Acid (Mesalamine) + Acetyl-CoA → N-Acetyl-5-Aminosalicylic Acid + CoA  (cytosol)
   Genes: 868149.3.1703_48.peg

31. Acetaminophen glucuronide beta-glucuronidase
   Acetaminophen glucuronide + H2O → acetaminophen/ paracetamol + D-glucuronate  (cytosol)
   Genes: 868149.3.2128_56.peg or 868149.3.2129_56.peg

32. Acetaminophen Glucuronide beta-glucuronidase
   Acetaminophen Glucuronide + H2O → acetaminophen/ paracetamol + D-glucuronate  (cytosol)
   Genes: 868149.3.2128_56.peg or 868149.3.2129_56.peg

33. Acetyl 4-Aminobenzoylglycine Glucuronide beta-glucuronidase
   Acetyl 4-Aminobenzoylglycine Glucuronide + H2O → Acetyl 4-Aminobenzoylglycine + D-glucuronate  (cytosol)
   Genes: 868149.3.2128_56.peg or 868149.3.2129_56.peg

34. Glycerone Phosphate Phosphohydrolase (Fostamatinib), periplasmatic
   O2 [periplasm] + R788 (Fostamatinib) [periplasm] → CO2 [periplasm] + H+ [cytosol] + phosphate [cytosol] + R406 [periplasm]

35. 4-Hydroxyalprazolam Glucuronide beta-glucuronidase
   4-Hydroxyalprazolam Glucuronide + H2O → 4-Hydroxyalprazolam + D-glucuronate  (cytosol)
   Genes: 868149.3.2128_56.peg or 868149.3.2129_56.peg

36. Alpha-Hydroxyalprazolam Glucuronide beta-glucuronidase
   Alpha-Hydroxyalprazolam Glucuronide + H2O → Alpha-Hydroxyalprazolam + D-glucuronate  (cytosol)
   Genes: 868149.3.2128_56.peg or 868149.3.2129_56.peg

37. Desmethylalfentanil Glucuronide (AM14 Glucuronide) beta-glucuronidase
   Desmethylalfentanil Glucuronide (AM14 Glucuronide) + H2O → Desmethylalfentanil (AM14) + D-glucuronate + H+  (cytosol)
   Genes: 868149.3.2128_56.peg or 868149.3.2129_56.peg

38. AM1c-glucuronide (cyclosporine) beta-glucuronidase
   AM1c-glucuronide (cyclosporine) + H2O → AM1c (cyclosporine) + D-glucuronate  (cytosol)
   Genes: 868149.3.2128_56.peg or 868149.3.2129_56.peg

39. N-(4-Hydroxyphenyl)Propanamide Glucuronide (AM5 Glucuronide) beta-glucuronidase
   N-(4-Hydroxyphenyl)Propanamide Glucuronide (AM5 Glucuronide) + H2O → N-(4-Hydroxyphenyl)Propanamide (AM5) + D-glucuronate + H+  (cytosol)
   Genes: 868149.3.2128_56.peg or 868149.3.2129_56.peg

40. Desmethylnoralfentanil Glucuronide (AM6 Glucuronide) beta-glucuronidase
   Desmethylnoralfentanil Glucuronide (AM6 Glucuronide) + H2O → Desmethylnoralfentanil (AM6) + D-glucuronate + H+  (cytosol)
   Genes: 868149.3.2128_56.peg or 868149.3.2129_56.peg

41. Carboxylamiodarone Glucuronide (M19) beta-glucuronidase
   Carboxylamiodarone Glucuronide (M19) + H2O → Carboxylamiodarone (M12) + D-glucuronate + H+  (cytosol)
   Genes: 868149.3.2128_56.peg or 868149.3.2129_56.peg

42. Amiodarone Glucuronide (M16) beta-glucuronidase
   Amiodarone Glucuronide (M16) + H2O → Amiodarone + D-glucuronate + H+  (cytosol)
   Genes: 868149.3.2128_56.peg or 868149.3.2129_56.peg

43. Amantadine M6 Glucuronide beta-glucuronidase
   Amantadine M6 Glucuronide + H2O → Oxidation Product Of M3 M6 + D-glucuronate  (cytosol)
   Genes: 868149.3.2128_56.peg or 868149.3.2129_56.peg

44. 4-Aminobenzoylglycine Glucuronide beta-glucuronidase
   4-Aminobenzoylglycine Glucuronide + H2O → 4-Aminobenzoylglycine + D-glucuronate  (cytosol)
   Genes: 868149.3.2128_56.peg or 868149.3.2129_56.peg

45. atorvastatin-acyl-glucuronide / G2 beta-glucuronidase
   atorvastatin-acyl-glucuronide / G2 → atorvastatin-lactone + D-glucuronate  (cytosol)
   Genes: 868149.3.2128_56.peg or 868149.3.2129_56.peg

46. atorvastatin-ether-glucuronide -G1 beta-glucuronidase
   atorvastatin-ether-glucuronide -G1 + 2 H2O → atorvastatin-acid + 2 D-glucuronate  (cytosol)
   Genes: 868149.3.2128_56.peg or 868149.3.2129_56.peg

47. atorvastatin-lactone-ether-glucuronide / G3 beta-glucuronidase
   atorvastatin-lactone-ether-glucuronide / G3 + H2O → atorvastatin-lactone + D-glucuronate  (cytosol)
   Genes: 868149.3.2128_56.peg or 868149.3.2129_56.peg

48. Bis-(P-Hydroxy-Phenyl)-Pyridyl-2-Methane Glucuronide beta-glucuronidase
   Bis-(P-Hydroxy-Phenyl)-Pyridyl-2-Methane Glucuronide + H2O → (Bis-(P-Hydroxyphenyl)-Pyridyl-2-Methane + D-glucuronate + H+  (cytosol)
   Genes: 868149.3.2128_56.peg or 868149.3.2129_56.peg

49. BILR M10 beta-glucuronidase
   BILR M10 + H2O → BILR 355 + D-glucuronate + H+  (cytosol)
   Genes: 868149.3.2128_56.peg or 868149.3.2129_56.peg

50. BILR M12 beta-glucuronidase
   BILR M12 + H2O → BILR M7 + D-glucuronate + H+  (cytosol)
   Genes: 868149.3.2128_56.peg or 868149.3.2129_56.peg

51. BILR M15 beta-glucuronidase
   BILR M15 + H2O → BILR M14 + D-glucuronate + H+  (cytosol)
   Genes: 868149.3.2128_56.peg or 868149.3.2129_56.peg

52. BILR M16 beta-glucuronidase
   BILR M16 + H2O → BILR 355 + D-glucuronate + H+  (cytosol)
   Genes: 868149.3.2128_56.peg or 868149.3.2129_56.peg

53. Bosentan Glucuronide beta-glucuronidase
   Bosentan Glucuronide + H2O → Bosentan + D-glucuronate + H+  (cytosol)
   Genes: 868149.3.2128_56.peg or 868149.3.2129_56.peg

54. Benzoic Acid Glucuronide beta-glucuronidase
   Benzoic Acid Glucuronide + H2O → benzoate + D-glucuronate + H+  (cytosol)
   Genes: 868149.3.2128_56.peg or 868149.3.2129_56.peg

55. Chloramphenicol Microbiota nitroreduction, periplasmatic
   Chloramphenicol [periplasm] + H+ [cytosol] + NADPH [cytosol] ⇌ H2O [cytosol] + NADP+ [cytosol] + Nitrosochloramphenicol [periplasm]

56. S-carboxy ibuprofen beta-glucuronidase
   S-carboxy ibuprofen glucuronide + H2O → S-carboxy ibuprofen + D-glucuronate + H+  (cytosol)
   Genes: 868149.3.2128_56.peg or 868149.3.2129_56.peg

57. Carbamazepine Glucuronide beta-glucuronidase
   Carbamazepine Glucuronide + H2O → Carbamazepine + D-glucuronate  (cytosol)
   Genes: 868149.3.2128_56.peg or 868149.3.2129_56.peg

58. Cytochrome Cbb3 oxidase (Ubiquinol), periplasmatic
   4 H+ [cytosol] + 0.5 O2 [cytosol] + Ubiquinol-8 [cytosol] → H2O [cytosol] + 4 H+ [periplasm] + Ubiquinone-8 [cytosol]

59. CD6168 Glucuronide beta-glucuronidase
   CD6168 Glucuronide + H2O → CD6168 + D-glucuronate + 2 H+  (cytosol)
   Genes: 868149.3.2128_56.peg or 868149.3.2129_56.peg

60. Chloramphenicol 3-Glucuronide beta-glucuronidase
   Chloramphenicol 3-Glucuronide + H2O → Chloramphenicol + D-glucuronate  (cytosol)
   Genes: 868149.3.2128_56.peg or 868149.3.2129_56.peg

61. Carboxycelecoxib Glucuronide beta-glucuronidase
   Carboxycelecoxib Glucuronide + H2O → Carboxycelecoxib + D-glucuronate + H+  (cytosol)
   Genes: 868149.3.2128_56.peg or 868149.3.2129_56.peg

62. Celecoxib Glucuronide beta-glucuronidase
   Celecoxib Glucuronide + H2O → Celecoxib + D-glucuronate  (cytosol)
   Genes: 868149.3.2128_56.peg or 868149.3.2129_56.peg

63. Clopidogrel Acyl-Beta-D-Glucuronide beta-glucuronidase
   Clopidogrel Acyl-Beta-D-Glucuronide + H2O → Clopidogrel Carboxylic Acid + D-glucuronate  (cytosol)
   Genes: 868149.3.2128_56.peg or 868149.3.2129_56.peg

64. cerivastatin-M1-glucuronide beta-glucuronidase
   cerivastatin-M1-glucuronide + H2O → cerivastatin-M1 + D-glucuronate  (cytosol)
   Genes: 868149.3.2128_56.peg or 868149.3.2129_56.peg

65. cerivastatin-M23-glucuronide beta-glucuronidase
   cerivastatin-M23-glucuronide + H2O → cerivastatin-M23 + D-glucuronate  (cytosol)
   Genes: 868149.3.2128_56.peg or 868149.3.2129_56.peg

66. Clonazepam Microbiota nitroreduction, periplasmatic
   Clonazepam [periplasm] + 3 H+ [cytosol] + 3 NADPH [cytosol] ⇌ 7-Aminoclonazepam [periplasm] + 2 H2O [cytosol] + 3 NADP+ [cytosol]

67. Deaminated Amiodarone Glucuronide (M14) beta-glucuronidase
   Deaminated Amiodarone Glucuronide (M14) + H2O → Deaminated Amiodarone (M5) + D-glucuronate  (cytosol)
   Genes: 868149.3.2128_56.peg or 868149.3.2129_56.peg

68. Diclofenac Acyl Glucuronide beta-glucuronidase
   Diclofenac Acyl Glucuronide + H2O → Diclofenac + D-glucuronate + H+  (cytosol)
   Genes: 868149.3.2128_56.peg or 868149.3.2129_56.peg

69. Di-N-Desethylamiodarone Glucuronide Conjugate (DDEA_Glc) beta-glucuronidase
   Di-N-Desethylamiodarone Glucuronide Conjugate (DDEA_Glc) + H2O → Di-N-Desethylamiodarone (DDEA) + D-glucuronate  (cytosol)
   Genes: 868149.3.2128_56.peg or 868149.3.2129_56.peg

70. Desmethylastemozole Glucuronide beta-glucuronidase
   Desmethylastemozole Glucuronide + H2O → Desmethylastemizole + D-glucuronate  (cytosol)
   Genes: 868149.3.2128_56.peg or 868149.3.2129_56.peg

71. Digoxin 16-Glucuronide beta-glucuronidase
   Digoxin 16-Glucuronide + H2O → Digoxin + D-glucuronate + H+  (cytosol)
   Genes: 868149.3.2128_56.peg or 868149.3.2129_56.peg

72. Deleobuvir Glucuronide beta-glucuronidase
   Deleobuvir Glucuronide + H2O → Deleobuvir + D-glucuronate + 2 H+  (cytosol)
   Genes: 868149.3.2128_56.peg or 868149.3.2129_56.peg

73. Donepezil Metabolite M11 beta-glucuronidase
   Donepezil Metabolite M11 + H2O → 6-O-Desmethyldonepezil + D-glucuronate  (cytosol)
   Genes: 868149.3.2128_56.peg or 868149.3.2129_56.peg

74. Donepezil Metabolite M12 beta-glucuronidase
   Donepezil Metabolite M12 + H2O → 5-O-Desmethyl Donepezil + D-glucuronate  (cytosol)
   Genes: 868149.3.2128_56.peg or 868149.3.2129_56.peg

75. Donepezil Metabolite M13 beta-glucuronidase
   Donepezil Metabolite M13 + H2O → Donepezil Metabolite M9 + D-glucuronate  (cytosol)
   Genes: 868149.3.2128_56.peg or 868149.3.2129_56.peg

76. Donepezil Metabolite M14 beta-glucuronidase
   Donepezil Metabolite M14 + H2O → Donepezil Metabolite M9 + D-glucuronate  (cytosol)
   Genes: 868149.3.2128_56.peg or 868149.3.2129_56.peg

77. Etravarine Dihydroxylated Glucuronide beta-glucuronidase
   Etravarine Dihydroxylated Glucuronide + H2O → Etravarine Dihydroxylated (M4, M5, M6) + D-glucuronate + H+  (cytosol)
   Genes: 868149.3.2128_56.peg or 868149.3.2129_56.peg

78. Dihydroxyvoriconazole Glucuronide beta-glucuronidase
   Dihydroxyvoriconazole Glucuronide + H2O → Dihydroxyvoriconazole + D-glucuronate + H+  (cytosol)
   Genes: 868149.3.2128_56.peg or 868149.3.2129_56.peg

79. Dextrorphan O-Glucuronide beta-glucuronidase
   Dextrorphan O-Glucuronide + H2O → Dextrorphan + D-glucuronate + H+  (cytosol)
   Genes: 868149.3.2128_56.peg or 868149.3.2129_56.peg

80. Efavirenz Glucuronide beta-glucuronidase
   Efavirenz Glucuronide + H2O → Efavirenz + D-glucuronate + H+  (cytosol)
   Genes: 868149.3.2128_56.peg or 868149.3.2129_56.peg

81. Eltrombopag Glucuronide (M2) beta-glucuronidase
   Eltrombopag Glucuronide (M2) + H2O → Eltrombopag + D-glucuronate + H+  (cytosol)
   Genes: 868149.3.2128_56.peg or 868149.3.2129_56.peg

82. Eltrombopag M4 (Glucuronide Conjugate) beta-glucuronidase
   Eltrombopag M4 (Glucuronide Conjugate) + H2O → D-glucuronate + H+ + Sb_Y (Intermediate Of M4)  (cytosol)
   Genes: 868149.3.2128_56.peg or 868149.3.2129_56.peg

83. Estradiol-17-glucuronide beta-glucuronidase
   17beta-estradiol 3-glucosiduronic acid + H2O → Estradiol c + D-glucuronate + H+  (cytosol)
   Genes: 868149.3.2128_56.peg or 868149.3.2129_56.peg

84. Estriol-16-glucuronide beta-glucuronidase
   16-Glucuronide-estriol + H2O → Estriol c + D-glucuronate + H+  (cytosol)
   Genes: 868149.3.2128_56.peg or 868149.3.2129_56.peg

85. Estrone-3-glucuronide beta-glucuronidase
   estrone 3-glucosiduronic acid + H2O → Estrone cytosol + D-glucuronate + H+  (cytosol)
   Genes: 868149.3.2128_56.peg or 868149.3.2129_56.peg

86. Ezetimibe Glucuronide beta-glucuronidase
   Ezetimibe Glucuronide + H2O → Ezetimibe + D-glucuronate  (cytosol)
   Genes: 868149.3.2128_56.peg or 868149.3.2129_56.peg

87. Cytosine Deaminase (5-Fluorocytosine)
   5-Fluorocytosine + H2O + H+ → 5-Fluorouracil + Ammonium  (cytosol)
   Genes: 868149.3.207.peg

88. Cytosine Deaminase (5-Fluorocytosine), periplasmatic
   5-Fluorocytosine + H2O + H+ → 5-Fluorouracil + Ammonium  (periplasm)

89. fluvstatin-glucuronide beta-glucuronidase
   fluvstatin-glucuronide + H2O → fluvastatin + D-glucuronate  (cytosol)
   Genes: 868149.3.2128_56.peg or 868149.3.2129_56.peg

90. des-isopropyl-dihydro-fluvastatin-tetranor-glucuronide beta-glucuronidase
   des-isopropyl-dihydro-fluvastatin-tetranor-glucuronide + H2O → des-isopropyl-dihydro-fluvastatin-tetranor + D-glucuronate  (cytosol)
   Genes: 868149.3.2128_56.peg or 868149.3.2129_56.peg

91. Galantamine Glucuronide beta-glucuronidase
   Galantamine Glucuronide + H2O → D-glucuronate + Galantamine  (cytosol)
   Genes: 868149.3.2128_56.peg or 868149.3.2129_56.peg

92. Gemfibrozil 1-O-Beta-Glucuronide beta-glucuronidase
   Gemfibrozil 1-O-Beta-Glucuronide + H2O → D-glucuronate + Gemfibrozil + H+  (cytosol)
   Genes: 868149.3.2128_56.peg or 868149.3.2129_56.peg

93. M3 Glucuronide beta-glucuronidase
   M3 Glucuronide + H2O → D-glucuronate + Gemfibrozil M3 (Benzoic Acid Metabolite) + H+  (cytosol)
   Genes: 868149.3.2128_56.peg or 868149.3.2129_56.peg

94. M2 Glucuronide beta-glucuronidase
   M2 Glucuronide + H2O → D-glucuronate + Gemfibrozil M2 (Benzyl Alcohol Metabolite) + H+  (cytosol)
   Genes: 868149.3.2128_56.peg or 868149.3.2129_56.peg

95. M1 Glucuronide beta-glucuronidase
   M1 Glucuronide + H2O → D-glucuronate + Gemfibrozil M1 (4-Ring Hydroxylated Metabolite) + H+  (cytosol)
   Genes: 868149.3.2128_56.peg or 868149.3.2129_56.peg

96. glucuronide-thiomethyl-acetaminophen conjugate beta-glucuronidase
   glucuronide-thiomethyl-acetaminophen conjugate + H2O → D-glucuronate + thiomethyl-conjugate-acetaminophen  (cytosol)
   Genes: 868149.3.2128_56.peg or 868149.3.2129_56.peg

97. H+/K+ Gastric/Non-Gastric P-ATPase And ABC ATPase, periplasmatic, EC 3.6.3.10, 3.6.3.12
   ATP [cytosol] + H2O [cytosol] + potassium [periplasm] → ADP [cytosol] + H+ [periplasm] + potassium [cytosol] + phosphate [cytosol]

98. Hesperetin 3 7-Diglucuronide beta-glucuronidase
   H2O + Hesperetin 3,7-Diglucuronide → D-glucuronate + Hesperetin 7-O-Glucuronide (Aglycone Of Hesperidin)  (cytosol)
   Genes: 868149.3.2128_56.peg or 868149.3.2129_56.peg

99. Hesperetin 7-O-Glucuronide (Aglycone Of Hesperidin) beta-glucuronidase
   H2O + Hesperetin 7-O-Glucuronide (Aglycone Of Hesperidin) → D-glucuronate + Hesperetin  (cytosol)
   Genes: 868149.3.2128_56.peg or 868149.3.2129_56.peg

100. Hesperetin 3 7-Diglucuronide beta-glucuronidase
   H2O + Hesperetin 3,7-Diglucuronide → D-glucuronate + Hesperetin 3-O-Glucuronide (Aglycone Of Hesperidin)  (cytosol)
   Genes: 868149.3.2128_56.peg or 868149.3.2129_56.peg

101. Hesperetin 3-O-Glucuronide (Aglycone Of Hesperidin) beta-glucuronidase
   H2O + Hesperetin 3-O-Glucuronide (Aglycone Of Hesperidin) → D-glucuronate + Hesperetin  (cytosol)
   Genes: 868149.3.2128_56.peg or 868149.3.2129_56.peg

102. Hesperetin 3-O-Glucuronide 7-Sulfate beta-glucuronidase
   H2O + Hesperetin 3-O-Glucuronide 7-Sulfate → D-glucuronate + H+ + Hesperetin 7-O-Sulfate  (cytosol)
   Genes: 868149.3.2128_56.peg or 868149.3.2129_56.peg

103. Hesperetin 7-O-Glucuronide 3-Sulfate beta-glucuronidase
   H2O + Hesperetin 7-O-Glucuronide 3-Sulfate → D-glucuronate + H+ + Hesperetin 3-O-Sulfate  (cytosol)
   Genes: 868149.3.2128_56.peg or 868149.3.2129_56.peg

104. ibuprofen acyl glucuronide beta-glucuronidase
   H2O + ibuprofen acyl glucuronide → D-glucuronate + H+ + ibuprofen-S  (cytosol)
   Genes: 868149.3.2128_56.peg or 868149.3.2129_56.peg

105. Indomethacin Glucuronide beta-glucuronidase
   H2O + Indomethacin Glucuronide → D-glucuronate + H+ + Indomethacin  (cytosol)
   Genes: 868149.3.2128_56.peg or 868149.3.2129_56.peg

106. Indanyl Glucuronide M1 beta-glucuronidase
   H2O + Indanyl Glucuronide M1 → D-glucuronate + H+ + Indinavir  (cytosol)
   Genes: 868149.3.2128_56.peg or 868149.3.2129_56.peg

107. 5-aminosalicylic acid acetylation
   Acetyl-CoA + Isoniazid ⇌ N-Acetylisoniazid + CoA  (cytosol)
   Genes: 868149.3.1703_48.peg

108. Isosorbide 5-Mononitrate 2-Beta-D-Glucuronide beta-glucuronidase
   H2O + Isosorbide 5-Mononitrate 2-Beta-D-Glucuronide → D-glucuronate + Isosorbide 5-Mononitrate  (cytosol)
   Genes: 868149.3.2128_56.peg or 868149.3.2129_56.peg

109. Ketoprofen Glucuronide beta-glucuronidase
   H2O + Ketoprofen Glucuronide → D-glucuronate + H+ + Ketoprofen (2-(3-Benzoylphenyl)Propionic Acid)  (cytosol)
   Genes: 868149.3.2128_56.peg or 868149.3.2129_56.peg

110. Losartan-N1-glucuronide beta-glucuronidase
   H2O + Losartan-N1-glucuronide → D-glucuronate + H+ + Losartan  (cytosol)
   Genes: 868149.3.2128_56.peg or 868149.3.2129_56.peg

111. Losartan-M4 (glucuronide derivative) beta-glucuronidase
   H2O + Losartan-M4 (glucuronide derivative) → D-glucuronate + H+ + Losartan-E3174/ losartan-M6  (cytosol)
   Genes: 868149.3.2128_56.peg or 868149.3.2129_56.peg

112. Losartan-N2-glucuronide / Losartan-M7 beta-glucuronidase
   H2O + Losartan-N2-glucuronide / Losartan-M7 → D-glucuronate + H+ + Losartan  (cytosol)
   Genes: 868149.3.2128_56.peg or 868149.3.2129_56.peg

113. Midazolam-glucuronide beta-glucuronidase
   H2O + Midazolam-Glucuronide → D-glucuronate + H+ + Midazolam  (cytosol)
   Genes: 868149.3.2128_56.peg or 868149.3.2129_56.peg

114. Midazolam Glucuronide beta-glucuronidase
   H2O + Midazolam Glucuronide → D-glucuronate + Midazolam  (cytosol)
   Genes: 868149.3.2128_56.peg or 868149.3.2129_56.peg

115. Misonidazole Glucuronide beta-glucuronidase
   H2O + Misonidazole Glucuronide → D-glucuronate + Misonidazole  (cytosol)
   Genes: 868149.3.2128_56.peg or 868149.3.2129_56.peg

116. Morphine 3-Glucuronide beta-glucuronidase
   H2O + Morphine 3-Glucuronide → D-glucuronate + H+ + Morphine  (cytosol)
   Genes: 868149.3.2128_56.peg or 868149.3.2129_56.peg

117. Morphine 6-Glucuronide beta-glucuronidase
   H2O + Morphine 6-Glucuronide → D-glucuronate + H+ + Morphine  (cytosol)
   Genes: 868149.3.2128_56.peg or 868149.3.2129_56.peg

118. Metronidazole Beta-D-Glucuronide beta-glucuronidase
   H2O + Metronidazole Beta-D-Glucuronide → D-glucuronate + Metronidazole  (cytosol)
   Genes: 868149.3.2128_56.peg or 868149.3.2129_56.peg

119. Nisoldipine (M5) Glucuronide beta-glucuronidase
   H2O + Nisoldipine (M5) Glucuronide → D-glucuronate + H+ + Nisoldipine (M5)  (cytosol)
   Genes: 868149.3.2128_56.peg or 868149.3.2129_56.peg

120. Norverapamil Glucuronide beta-glucuronidase
   H2O + H+ + Norverapamil Glucuronide → D-glucuronate + Norverapamil  (cytosol)
   Genes: 868149.3.2128_56.peg or 868149.3.2129_56.peg

121. beta-glucuronidase reaction product export Norverapamil, periplasmatic
   Norverapamil [cytosol] → Norverapamil [periplasm]

122. Nitrazepam Microbiota nitroreduction, periplasmatic
   3 H+ [periplasm] + 3 NADPH [cytosol] + Nitrazepam, Benzalin, Neozepam [periplasm] ⇌ 7-Amino Nitrozepam [periplasm] + 2 H2O [periplasm] + 3 NADP+ [cytosol]

123. N-Hydroxylated Phenacetin Glucuronide beta-glucuronidase
   N-Hydroxylated Phenacetin Glucuronide + H2O → N-Hydroxylated Phenacetin + D-glucuronate  (cytosol)
   Genes: 868149.3.2128_56.peg or 868149.3.2129_56.peg

124. O-Desmethylepigalantamine Glucuronide beta-glucuronidase
   H2O + O-Desmethylepigalantamine Glucuronide → D-glucuronate + O-Desmethylepigalantamine  (cytosol)
   Genes: 868149.3.2128_56.peg or 868149.3.2129_56.peg

125. O-Desmethylgalantamine Glucuronide beta-glucuronidase
   H2O + O-Desmethylgalantamine Glucuronide → D-glucuronate + O-Desmethylgalantamine  (cytosol)
   Genes: 868149.3.2128_56.peg or 868149.3.2129_56.peg

126. Etravarine Monohydroxylated Glucuronide (M7) beta-glucuronidase
   H2O + Etravarine Monohydroxylated Glucuronide (M7) → D-glucuronate + H+ + Etravarine Monohydroxylated (M1, M2, M3)  (cytosol)
   Genes: 868149.3.2128_56.peg or 868149.3.2129_56.peg

127. Phenobarbital O-Glucuronide beta-glucuronidase
   H2O + Phenobarbital O-Glucuronide → D-glucuronate + P-Hydroxyphenobarbital  (cytosol)
   Genes: 868149.3.2128_56.peg or 868149.3.2129_56.peg

128. 3-(3-Hydroxyphenyl)Propionate Glucuronide beta-glucuronidase
   H2O + 3-(3-Hydroxyphenyl)Propionate Glucuronide → D-glucuronate + p-hydroxyphenylpropionic acid  (cytosol)
   Genes: 868149.3.2128_56.peg or 868149.3.2129_56.peg

129. Phenacetin Glucuronide beta-glucuronidase
   H2O + Phenacetin Glucuronide → N-Hydroxylated Phenacetin + D-glucuronate  (cytosol)
   Genes: 868149.3.2128_56.peg or 868149.3.2129_56.peg

130. Probenecid Acyl Beta-D-Glucuronide beta-glucuronidase
   H2O + Probenecid Acyl Beta-D-Glucuronide → D-glucuronate + H+ + Probenecid  (cytosol)
   Genes: 868149.3.2128_56.peg or 868149.3.2129_56.peg

131. Prontosil Glucuronide beta-glucuronidase
   H2O + Prontosil Glucuronide → D-glucuronate + Prontosil  (cytosol)
   Genes: 868149.3.2128_56.peg or 868149.3.2129_56.peg

132. Propranolol Glucuronide beta-glucuronidase
   H2O + Propranolol Glucuronide → D-glucuronate + Propranolol  (cytosol)
   Genes: 868149.3.2128_56.peg or 868149.3.2129_56.peg

133. Paroxetine Mii Glucuronide beta-glucuronidase
   H2O + Paroxetine Mii Glucuronide → D-glucuronate + H+ + Paroxetine Mii  (cytosol)
   Genes: 868149.3.2128_56.peg or 868149.3.2129_56.peg

134. Paroxetine Mi Glucuronide beta-glucuronidase
   H2O + Paroxetine Mi Glucuronide → D-glucuronate + H+ + Paroxetine Mi  (cytosol)
   Genes: 868149.3.2128_56.peg or 868149.3.2129_56.peg

135. pitavastatin-glucuronide beta-glucuronidase
   2 H2O + pitavastatin-glucuronide → 2 D-glucuronate + 2 H+ + pitavastatin  (cytosol)
   Genes: 868149.3.2128_56.peg or 868149.3.2129_56.peg

136. pravastatin glucuronide beta-glucuronidase
   H2O + pravastatin glucuronide → D-glucuronate + pravastatin  (cytosol)
   Genes: 868149.3.2128_56.peg or 868149.3.2129_56.peg

137. Lactam N-Glucuronide Of R406 beta-glucuronidase
   H2O + Lactam N-Glucuronide Of R406 → D-glucuronate + H+ + R406  (cytosol)
   Genes: 868149.3.2128_56.peg or 868149.3.2129_56.peg

138. Glucuronide R529 beta-glucuronidase
   H2O + Glucuronide R529 → D-glucuronate + H+ + R529  (cytosol)
   Genes: 868149.3.2128_56.peg or 868149.3.2129_56.peg

139. Regorafenib-glucuronide beta-glucuronidase
   H2O + regorafenib-N-ß-glucuronide → D-glucuronate + H+ + Regorafenib  (cytosol)
   Genes: 868149.3.2128_56.peg or 868149.3.2129_56.peg

140. Repaglinide Acyl-Beta-D-Glucuronide beta-glucuronidase
   H2O + Repaglinide Acyl-Beta-D-Glucuronide → D-glucuronate + H+ + Repaglinide  (cytosol)
   Genes: 868149.3.2128_56.peg or 868149.3.2129_56.peg

141. SKF 104557 Carbamyl Glucuronide beta-glucuronidase
   H2O + SKF 104557 Carbamyl Glucuronide → CO2 + D-glucuronate + H+ + SKF 104557 (N-Despropyl Ropinirole)  (cytosol)
   Genes: 868149.3.2128_56.peg or 868149.3.2129_56.peg

142. SKF 96990 Glucuronide beta-glucuronidase
   H2O + SKF 96990 Glucuronide → D-glucuronate + SKF 96990  (cytosol)
   Genes: 868149.3.2128_56.peg or 868149.3.2129_56.peg

143. SKF 89124 Glucuronide beta-glucuronidase
   H2O + SKF 89124 Glucuronide → D-glucuronate + Hydroxy Ropinirole  (cytosol)
   Genes: 868149.3.2128_56.peg or 868149.3.2129_56.peg

144. rosuvastatin-glucuronide beta-glucuronidase
   2 H2O + rosuvastatin-glucuronide → 2 D-glucuronate + 2 H+ + rosuvastatin  (cytosol)
   Genes: 868149.3.2128_56.peg or 868149.3.2129_56.peg

145. R-6-Hydroxywarfarin Glucuronate beta-glucuronidase
   R-6-Hydroxywarfarin Glucuronate + H2O → R-6-Hydroxywarfarin + D-glucuronate + 2 H+  (cytosol)
   Genes: 868149.3.2128_56.peg or 868149.3.2129_56.peg

146. R-7-Hydroxy Warfarin Glucuronate beta-glucuronidase
   R-7-Hydroxy Warfarin Glucuronate + H2O → R-7-Hydroxywarfarin + D-glucuronate + 2 H+  (cytosol)
   Genes: 868149.3.2128_56.peg or 868149.3.2129_56.peg

147. R-8-Hydroxywarfarin Glucuronate beta-glucuronidase
   R-8-Hydroxywarfarin Glucuronate + H2O → R-8-Hydroxywarfarin + D-glucuronate + 2 H+  (cytosol)
   Genes: 868149.3.2128_56.peg or 868149.3.2129_56.peg

148. SCH 488128 beta-glucuronidase
   H2O + SCH 488128 → Ezetimibe + D-glucuronate  (cytosol)
   Genes: 868149.3.2128_56.peg or 868149.3.2129_56.peg

149. SCH 57871 Glucuronide beta-glucuronidase
   H2O + SCH 57871 Glucuronide → D-glucuronate + SCH 57871  (cytosol)
   Genes: 868149.3.2128_56.peg or 868149.3.2129_56.peg

150. Selenate reductase (2-demethylmenaquinone), periplasmatic
   2-Demethylmenaquinol 8 [cytosol] + selenate [periplasm] → 2-Demethylmenaquinone 8 [cytosol] + H2O [periplasm] + selenite [periplasm]

151. Selenate reductase (Menaquinol), periplasmatic
   Menaquinol 8 [cytosol] + selenate [periplasm] → H2O [periplasm] + Menaquinone 8 [cytosol] + selenite [periplasm]

152. Nw 1689 Acyl Glucuronide beta-glucuronidase
   H2O + Nw 1689 Acyl Glucuronide → D-glucuronate + H+ + Nw 1689 (N-Dealkylated Safinamide)  (cytosol)
   Genes: 868149.3.2128_56.peg or 868149.3.2129_56.peg

153. Sulfathiazole Glucuronide beta-glucuronidase
   H2O + Sulfathiazole Glucuronide → D-glucuronate + Sulfathiazole  (cytosol)
   Genes: 868149.3.2128_56.peg or 868149.3.2129_56.peg

154. simvastatin-acyl-glucuronide beta-glucuronidase
   H2O + simvastatin-acyl-glucuronide → D-glucuronate + H+ + simvastatin dihydroxy acid form  (cytosol)
   Genes: 868149.3.2128_56.peg or 868149.3.2129_56.peg

155. 2-Sulfamoylacetylphenol Glucuronide beta-glucuronidase
   H2O + 2-Sulfamoylacetylphenol Glucuronide → D-glucuronate + H+ + 2-Sulfamoylacetylphenol  (cytosol)
   Genes: 868149.3.2128_56.peg or 868149.3.2129_56.peg

156. SN38 glucuronide beta-glucuronidase
   H2O + SN38 glucuronide → D-glucuronate + H+ + SN-38  (cytosol)
   Genes: 868149.3.2128_56.peg or 868149.3.2129_56.peg

157. Sulfinpyrazone Glucuronide beta-glucuronidase
   H2O + Sulfinpyrazone Glucuronide → D-glucuronate + Sulfinpyrazone  (cytosol)
   Genes: 868149.3.2128_56.peg or 868149.3.2129_56.peg

158. Sulfinpyrazone Sulfone Glucuronide beta-glucuronidase
   H2O + Sulfinpyrazone Sulfone Glucuronide → D-glucuronate + Sulfinpyrazone Sulfone  (cytosol)
   Genes: 868149.3.2128_56.peg or 868149.3.2129_56.peg

159. Sitagliptin M3 (Ether Glucuronide Conjugate Of A Hydroxylated Derivative) beta-glucuronidase
   H2O + Sitagliptin M3 (Ether Glucuronide Conjugate Of A Hydroxylated Derivative) → D-glucuronate + Sitagliptin  (cytosol)
   Genes: 868149.3.2128_56.peg or 868149.3.2129_56.peg

160. Sitagliptin M4 (N-Carbomyl Glucuronide Conjugate) beta-glucuronidase
   H2O + H+ + Sitagliptin M4 (N-Carbomyl Glucuronide Conjugate) → CO2 + D-glucuronate + Sitagliptin  (cytosol)
   Genes: 868149.3.2128_56.peg or 868149.3.2129_56.peg

161. S-4-Hydroxywarfarin Glucuronate beta-glucuronidase
   S-4-Hydroxywarfarin Glucuronate + H2O → S-4-Hydroxywarfarin + D-glucuronate + 2 H+  (cytosol)
   Genes: 868149.3.2128_56.peg or 868149.3.2129_56.peg

162. S-6-Hydroxywarfarin Glucuronate beta-glucuronidase
   S-6-Hydroxywarfarin Glucuronate + H2O → S-6-Hydroxywarfarin + D-glucuronate + 2 H+  (cytosol)
   Genes: 868149.3.2128_56.peg or 868149.3.2129_56.peg

163. N-(2-Methyl-3-Chlorophenyl)-Anthranilic Acid beta-glucuronidase
   H2O + N-(2-Methyl-3-Chlorophenyl)-Anthranilic Acid → D-glucuronate + H+ + Tolfenamic Acid  (cytosol)
   Genes: 868149.3.2128_56.peg or 868149.3.2129_56.peg

164. Troglitazone Glucuronide beta-glucuronidase
   H2O + Troglitazone Glucuronide → D-glucuronate + Troglitazone  (cytosol)
   Genes: 868149.3.2128_56.peg or 868149.3.2129_56.peg

165. NAD(P) transhydrogenase, periplasmatic, EC 1.6.1.1
   2 H+ [periplasm] + NADH [cytosol] + NADP+ [cytosol] → 2 H+ [cytosol] + NAD+ [cytosol] + NADPH [cytosol]

166. N-(2-Hydroxymethyl-3-Chlorophenyl)-Anthranilic Acid beta-glucuronidase
   H2O + N-(2-Hydroxymethyl-3-Chlorophenyl)-Anthranilic Acid → D-glucuronate + H+ + Tolfenamic Acid 2  (cytosol)
   Genes: 868149.3.2128_56.peg or 868149.3.2129_56.peg

167. N-(2-Hydroxymethyl-3-Chloro-4-Hydroxyphenyl)-Anthranilic Acid beta-glucuronidase
   H2O + N-(2-Hydroxymethyl-3-Chloro-4-Hydroxyphenyl)-Anthranilic Acid → D-glucuronate + H+ + Tolfenamic Acid 2A  (cytosol)
   Genes: 868149.3.2128_56.peg or 868149.3.2129_56.peg

168. N-(2-Formyl-3-Chlorophenyl) Anthranilic Acid beta-glucuronidase
   H2O + N-(2-Formyl-3-Chlorophenyl) Anthranilic Acid → D-glucuronate + H+ + Tolfenamic Acid 3  (cytosol)
   Genes: 868149.3.2128_56.peg or 868149.3.2129_56.peg

169. Tolfenamic Acid M4A beta-glucuronidase
   H2O + Tolfenamic Acid M4A → D-glucuronate + H+ + Tolfenamic Acid 1A  (cytosol)
   Genes: 868149.3.2128_56.peg or 868149.3.2129_56.peg

170. N-(2-Methyl-3- Chloro-4-Hydroxyphenyl)-Anthranilic Acid beta-glucuronidase
   H2O + N-(2-Methyl-3- Chloro-4-Hydroxyphenyl)-Anthranilic Acid → D-glucuronate + H+ + Tolfenamic Acid 1A  (cytosol)
   Genes: 868149.3.2128_56.peg or 868149.3.2129_56.peg

171. Tolfenamic Acid M5A beta-glucuronidase
   H2O + Tolfenamic Acid M5A → D-glucuronate + Tolfenamic Acid 1B  (cytosol)
   Genes: 868149.3.2128_56.peg or 868149.3.2129_56.peg

172. Tolfenamic Acid M5B beta-glucuronidase
   H2O + Tolfenamic Acid M5B → D-glucuronate + N-(2-Methyl-3-Chloro-5-Hydroxyphenyl)-Anthranilic Acid  (cytosol)
   Genes: 868149.3.2128_56.peg or 868149.3.2129_56.peg

173. N-(2-Methyl-3-Chloro-5-Hydroxyphenyl)-Anthranilic Acid beta-glucuronidase
   H2O + N-(2-Methyl-3-Chloro-5-Hydroxyphenyl)-Anthranilic Acid → D-glucuronate + H+ + Tolfenamic Acid 1B  (cytosol)
   Genes: 868149.3.2128_56.peg or 868149.3.2129_56.peg

174. N-(2-Carboxy-3-Chlorophenyl)-Anthranilic Acid beta-glucuronidase
   H2O + N-(2-Carboxy-3-Chlorophenyl)-Anthranilic Acid → D-glucuronate + H+ + Tolfenamic Acid 4  (cytosol)
   Genes: 868149.3.2128_56.peg or 868149.3.2129_56.peg

175. N-(2-Methyl-3-Chloro-4-Metoxyphenyl)-Anthranilic Acid beta-glucuronidase
   H2O + N-(2-Methyl-3-Chloro-4-Metoxyphenyl)-Anthranilic Acid → D-glucuronate + H+ + Tolfenamic Acid 1X  (cytosol)
   Genes: 868149.3.2128_56.peg or 868149.3.2129_56.peg

176. Telmisartan Glucuronide beta-glucuronidase
   H2O + Telmisartan Glucuronide → D-glucuronate + H+ + Telmisartan  (cytosol)
   Genes: 868149.3.2128_56.peg or 868149.3.2129_56.peg

177. Tolcapone N-Acetyl Amino Glucuronide beta-glucuronidase
   H2O + Tolcapone N-Acetyl Amino Glucuronide → D-glucuronate + Tolcapone N-Acetyl Amino Metabolite  (cytosol)
   Genes: 868149.3.2128_56.peg or 868149.3.2129_56.peg

178. Tolcapone Amine Glucuronide beta-glucuronidase
   H2O + Tolcapone Amine Glucuronide → D-glucuronate + Tolcapone Amine Derivative  (cytosol)
   Genes: 868149.3.2128_56.peg or 868149.3.2129_56.peg

179. Tolcapone 3-Beta-D-Glucuronide beta-glucuronidase
   H2O + Tolcapone 3-Beta-D-Glucuronide → D-glucuronate + Tolcapone  (cytosol)
   Genes: 868149.3.2128_56.peg or 868149.3.2129_56.peg

180. Tempol 1-O-Glucuronide And 4-O-Glucoside beta-glucuronidase
   H2O + Tempol 1-O-Glucuronide And 4-O-Glucoside → D-glucuronate + H+ + Tempol 4-O-Glucoside  (cytosol)
   Genes: 868149.3.2128_56.peg or 868149.3.2129_56.peg

181. Tempol 4-O-Glucuronide beta-glucuronidase
   H2O + Tempol 4-O-Glucuronide → D-glucuronate + H+ + Tempol Hydroxylamine  (cytosol)
   Genes: 868149.3.2128_56.peg or 868149.3.2129_56.peg

182. thiomethyl-sulphoxide-acetaminophen-glucuronide beta-glucuronidase
   H2O + thiomethyl-sulphoxide-acetaminophen-glucuronide → D-glucuronate + thiomethyl-sulphoxide-conjugate-acetaminophen  (cytosol)
   Genes: 868149.3.2128_56.peg or 868149.3.2129_56.peg

183. Eltrombopag M3 (Glucuronide Conjugate) beta-glucuronidase
   2 S-Adenosyl-L-homocysteine + Eltrombopag M3 (Glucuronide Conjugate) + 4 H+ + 2 NADH → 2 S-Adenosyl-L-methionine + D-glucuronate + 2 NAD+ + Sb-611855 (Intermediate Of M3)  (cytosol)
   Genes: 868149.3.2128_56.peg or 868149.3.2129_56.peg

184. glucuronide-conjugate of 3-methoxy-acetaminophen beta-glucuronidase
   S-Adenosyl-L-methionine + glucuronide-conjugate of 3-methoxy-acetaminophen + H2O → 3-methoxy-acetaminophen + S-Adenosyl-L-homocysteine + D-glucuronate + H+  (cytosol)
   Genes: 868149.3.2128_56.peg or 868149.3.2129_56.peg

Subsystem: Drug metabolism